Nucleotide metabolism - Neisseria meningitidis NZ-05/33 (serogroup B)
KEGG pathway nmz01232
Organism: Neisseria meningitidis NZ-05/33 (serogroup B) (Prokaryotes > Bacteria > Betaproteobacteria > Neisseria)
Genes are placed on KEGG's reference pathway by orthology. The organism may not use every step.
Class: Pathway map

## Deoxyribonucleotide biosynthesis, ADP/GDP/CDP/UDP => dATP/dGTP/dCTP/dUTP (module M00053, complete in this genome)
(1) ADP => dADP. dADP + Thioredoxin disulfide + H2O <=> Thioredoxin + ADP (R02017, EC 1.17.4.1). Catalysed by ribonucleoside-diphosphate reductase alpha chain: nrdA (NMBNZ0533_1281); ribonucleoside-diphosphate reductase beta chain: nrdB (NMBNZ0533_1278).
(2) dADP <=> dATP. ATP + dADP <=> ADP + dATP (R01137, EC 2.7.4.6). Catalysed by nucleoside-diphosphate kinase: ndk (NMBNZ0533_1296).
(3) New starting compound: GDP => dGDP. dGDP + Thioredoxin disulfide + H2O <=> GDP + Thioredoxin (R02019, EC 1.17.4.1). Catalysed by ribonucleoside-diphosphate reductase alpha chain: nrdA; ribonucleoside-diphosphate reductase beta chain: nrdB.
(4) dGDP <=> dGTP. ATP + dGDP <=> ADP + dGTP (R01857, EC 2.7.4.6). Catalysed by nucleoside-diphosphate kinase: ndk.
(5) New starting compound: CDP => dCDP. dCDP + Thioredoxin disulfide + H2O <=> Thioredoxin + CDP (R02024, EC 1.17.4.1). Catalysed by ribonucleoside-diphosphate reductase alpha chain: nrdA; ribonucleoside-diphosphate reductase beta chain: nrdB.
(6) dCDP <=> dCTP. ATP + dCDP <=> ADP + dCTP (R02326, EC 2.7.4.6). Catalysed by nucleoside-diphosphate kinase: ndk.
(7) New starting compound: UDP <=> dUDP. dUDP + Thioredoxin disulfide + H2O <=> Thioredoxin + UDP (R02018, EC 1.17.4.1). Catalysed by ribonucleoside-diphosphate reductase alpha chain: nrdA; ribonucleoside-diphosphate reductase beta chain: nrdB.
(8) dUDP <=> dUTP. ATP + dUDP <=> ADP + dUTP (R02331, EC 2.7.4.6). Catalysed by nucleoside-diphosphate kinase: ndk.

## Pyrimidine deoxyribonucleotide biosynthesis, UDP => dTTP (module M00938, complete in this genome)
(1) UDP <=> dUDP. Reaction R02018 (nrdA, nrdB), as in step 7 of module M00053.
(2) dUDP <=> dUTP. Reaction R02331 (ndk), as in step 8 of module M00053.
(3) dUTP => dUMP. dUTP + H2O <=> dUMP + Diphosphate (R02100, EC 3.6.1.23). Catalysed by dUTP diphosphatase: dut (NMBNZ0533_0941).
(4) dUMP => dTMP. dUMP + 5,10-Methylenetetrahydrofolate <=> Dihydrofolate + dTMP (R02101, EC 2.1.1.45). Catalysed by thymidylate synthase: thyA (NMBNZ0533_1684).
(5) dTMP => dTDP. ATP + dTMP <=> ADP + dTDP (R02094, EC 2.7.4.9). Catalysed by dTMP kinase: tmk (NMBNZ0533_0716).
(6) dTDP <=> dTTP. ATP + dTDP <=> ADP + dTTP (R02093, EC 2.7.4.6). Catalysed by nucleoside-diphosphate kinase: ndk.

## Guanine ribonucleotide biosynthesis, IMP => GDP,GTP (module M00050, complete in this genome)
(1) IMP => Xanthosine 5'-phosphate. IMP + NAD+ + H2O <=> Xanthosine 5'-phosphate + NADH + H+ (R01130, EC 1.1.1.205). Catalysed by IMP dehydrogenase: guaB (NMBNZ0533_1175).
(2) Xanthosine 5'-phosphate => GMP. ATP + Xanthosine 5'-phosphate + Ammonia <=> AMP + Diphosphate + GMP (R01230, EC 6.3.5.2). Catalysed by GMP synthase (glutamine-hydrolysing): guaA (NMBNZ0533_0409). Alternatively: ATP + Xanthosine 5'-phosphate + L-Glutamine + H2O <=> AMP + Diphosphate + GMP + L-Glutamate (R01231, EC 6.3.5.2). Catalysed by GMP synthase (glutamine-hydrolysing): guaA.
(3) GMP <=> GDP. ATP + GMP <=> ADP + GDP (R00332, EC 2.7.4.8). Catalysed by guanylate kinase: gmk (NMBNZ0533_1639).
(4) GDP <=> GTP. ATP + GDP <=> ADP + GTP (R00330, EC 2.7.4.6). Catalysed by nucleoside-diphosphate kinase: ndk.

## Pyrimidine ribonucleotide biosynthesis, UMP => UDP/UTP,CDP/CTP (module M00052, complete in this genome)
(1) UMP <=> UDP. ATP + UMP <=> ADP + UDP (R00158, EC 2.7.4.22). Catalysed by uridylate kinase: pyrH (NMBNZ0533_2038).
(2) UDP <=> UTP. ATP + UDP <=> ADP + UTP (R00156, EC 2.7.4.6). Catalysed by nucleoside-diphosphate kinase: ndk.
(3) UTP => CTP. ATP + UTP + Ammonia <=> ADP + Orthophosphate + CTP (R00571, EC 6.3.4.2). Catalysed by CTP synthase: pyrG (NMBNZ0533_1527). Alternatively: ATP + UTP + L-Glutamine + H2O <=> ADP + Orthophosphate + CTP + L-Glutamate (R00573, EC 6.3.4.2). Catalysed by CTP synthase: pyrG.
(4) CTP <=> CDP. ATP + CDP <=> ADP + CTP (R00570, EC 2.7.4.6). Catalysed by nucleoside-diphosphate kinase: ndk.

## Adenine ribonucleotide biosynthesis, IMP => ADP,ATP (module M00049, complete in this genome)
(1) IMP => N6-(1,2-Dicarboxyethyl)-AMP. GTP + IMP + L-Aspartate <=> GDP + Orthophosphate + N6-(1,2-Dicarboxyethyl)-AMP (R01135, EC 6.3.4.4). Catalysed by adenylosuccinate synthase: purA (NMBNZ0533_0862).
(2) N6-(1,2-Dicarboxyethyl)-AMP => AMP. N6-(1,2-Dicarboxyethyl)-AMP <=> Fumarate + AMP (R01083, EC 4.3.2.2). Catalysed by adenylosuccinate lyase: purB (NMBNZ0533_0286).
(3) AMP <=> ADP. ATP + AMP <=> 2 ADP (R00127, EC 2.7.4.3). Catalysed by adenylate kinase: adk (NMBNZ0533_0870).
(4) ADP <=> ATP. ATP + NDP <=> ADP + Nucleoside triphosphate (R00331, EC 2.7.4.6). Catalysed by nucleoside-diphosphate kinase: ndk.

## Adenine ribonucleotide degradation, AMP => Urate (module M00958, partly present)
(1) AMP => IMP. Reaction R00181. No gene is listed for this step.
(2) IMP => Inosine. IMP + H2O <=> Inosine + Orthophosphate (R01126, EC 3.1.3.5). Catalysed by 5'/3'-nucleotidase: surE (NMBNZ0533_1459).
(3) From the substrate of step 1: AMP => Adenosine. AMP + H2O <=> Adenosine + Orthophosphate (R00183, EC 3.1.3.5). Catalysed by 5'/3'-nucleotidase: surE.
(4) Adenosine => Inosine. Adenosine + H2O <=> Inosine + Ammonia (R01560, EC 3.5.4.4). Catalysed by purine-nucleoside/S-methyl-5'-thioadenosine phosphorylase / adenosine deaminase: NMBNZ0533_0752.
(5) Inosine <=> Hypoxanthine. Inosine + Orthophosphate <=> Hypoxanthine + alpha-D-Ribose 1-phosphate (R01863, EC 2.4.2.1). Catalysed by purine-nucleoside/S-methyl-5'-thioadenosine phosphorylase / adenosine deaminase: NMBNZ0533_0752.
(6) Hypoxanthine => Xanthine. Reaction R01768 or R01769. No gene is listed for this step.
(7) Xanthine => Urate. Reaction R02103 or R02107. No gene is listed for this step.

## Guanine ribonucleotide degradation, GMP => Urate (module M00959, partly present)
(1) GMP => Guanosine. GMP + H2O <=> Guanosine + Orthophosphate (R01227, EC 3.1.3.5). Catalysed by 5'/3'-nucleotidase: surE.
(2) Guanosine <=> Guanine. Guanosine + Orthophosphate <=> Guanine + alpha-D-Ribose 1-phosphate (R02147, EC 2.4.2.1). Catalysed by purine-nucleoside/S-methyl-5'-thioadenosine phosphorylase / adenosine deaminase: NMBNZ0533_0752.
(3) Guanine => Xanthine. Reaction R01676. No gene is listed for this step.
(4) Xanthine => Urate. Reaction R02103 or R02107. No gene is listed for this step.

## Further reactions
Adenine <=> AMP. AMP + Diphosphate <=> Adenine + 5-Phospho-alpha-D-ribose 1-diphosphate (R00190, EC 2.4.2.7). Catalysed by adenine phosphoribosyltransferase: apt (NMBNZ0533_1640).
Hypoxanthine => IMP. IMP + Diphosphate <=> Hypoxanthine + 5-Phospho-alpha-D-ribose 1-diphosphate (R01132, EC 2.4.2.8). Catalysed by hypoxanthine phosphoribosyltransferase: hpt (NMBNZ0533_1979).
dGMP => Deoxyguanosine. dGMP + H2O <=> Deoxyguanosine + Orthophosphate (R01968, EC 3.1.3.5). Catalysed by 5'/3'-nucleotidase: surE.
Guanine => GMP. GMP + Diphosphate <=> Guanine + 5-Phospho-alpha-D-ribose 1-diphosphate (R01229, EC 2.4.2.8). Catalysed by hypoxanthine phosphoribosyltransferase: hpt.
dGMP <=> dGDP. ATP + dGMP <=> ADP + dGDP (R02090, EC 2.7.4.8). Catalysed by guanylate kinase: gmk.
Uracil => UMP. UMP + Diphosphate <=> Uracil + 5-Phospho-alpha-D-ribose 1-diphosphate (R00966, EC 2.4.2.9). Catalysed by uracil phosphoribosyltransferase: upp (NMBNZ0533_0825).
UMP => Uridine. UMP + H2O <=> Uridine + Orthophosphate (R00963, EC 3.1.3.5). Catalysed by 5'/3'-nucleotidase: surE.
CMP => Cytidine. CMP + H2O <=> Cytidine + Orthophosphate (R00511, EC 3.1.3.5). Catalysed by 5'/3'-nucleotidase: surE.
CMP <=> CDP. ATP + CMP <=> ADP + CDP (R00512, EC 2.7.4.25). Catalysed by CMP/dCMP kinase: cmk (NMBNZ0533_1289).
dUMP => dUDP. ATP + dUMP <=> ADP + dUDP (R02098, EC 2.7.4.9). Catalysed by dTMP kinase: tmk.
dUMP => Deoxyuridine. dUMP + H2O <=> Deoxyuridine + Orthophosphate (R02102, EC 3.1.3.5). Catalysed by 5'/3'-nucleotidase: surE.
dCMP => Deoxycytidine. dCMP + H2O <=> Deoxycytidine + Orthophosphate (R01664, EC 3.1.3.5). Catalysed by 5'/3'-nucleotidase: surE.
dCMP <=> dCDP. ATP + dCMP <=> ADP + dCDP (R01665, EC 2.7.4.25). Catalysed by CMP/dCMP kinase: cmk.
dCTP => dUTP. dCTP + H2O <=> dUTP + Ammonia (R02325, EC 3.5.4.13). Catalysed by dCTP deaminase: dcd (NMBNZ0533_0891).
dTMP => Thymidine. dTMP + H2O <=> Thymidine + Orthophosphate (R01569, EC 3.1.3.5). Catalysed by 5'/3'-nucleotidase: surE.
dTTP => dTMP. dTTP + H2O <=> dTMP + Diphosphate (R11323, EC 3.6.1.-). Catalysed by nucleoside triphosphate pyrophosphatase: NMBNZ0533_0642.
Adenosine <=> Adenine. Adenosine + Orthophosphate <=> Adenine + alpha-D-Ribose 1-phosphate (R01561, EC 2.4.2.1). Catalysed by purine-nucleoside/S-methyl-5'-thioadenosine phosphorylase / adenosine deaminase: NMBNZ0533_0752.
Xanthine => Xanthosine 5'-phosphate. Xanthosine 5'-phosphate + Diphosphate <=> Xanthine + 5-Phospho-alpha-D-ribose 1-diphosphate (R02142, EC 2.4.2.8). Catalysed by hypoxanthine phosphoribosyltransferase: hpt.
Xanthosine 5'-phosphate => Xanthosine. Xanthosine 5'-phosphate + H2O <=> Xanthosine + Orthophosphate (R02719, EC 3.1.3.5). Catalysed by 5'/3'-nucleotidase: surE.
UTP => UMP. UTP + H2O <=> UMP + Diphosphate (R00662, EC 3.6.1.-). Catalysed by nucleoside triphosphate pyrophosphatase: NMBNZ0533_0642.
CTP => CMP. CTP + H2O <=> CMP + Diphosphate (R00515, EC 3.6.1.-). Catalysed by nucleoside triphosphate pyrophosphatase: NMBNZ0533_0642.
XTP => Xanthosine 5'-phosphate. XTP + H2O <=> Xanthosine 5'-phosphate + Diphosphate (R02720, EC 3.6.1.66). Catalysed by XTP/dITP diphosphohydrolase: rdgB (NMBNZ0533_0681).
dIDP <=> dITP. ATP + dIDP <=> ADP + dITP (R03530, EC 2.7.4.6). Catalysed by nucleoside-diphosphate kinase: ndk.
dITP => 2'-Deoxyinosine 5'-phosphate. dITP + H2O <=> 2'-Deoxyinosine 5'-phosphate + Diphosphate (R03531, EC 3.6.1.66). Catalysed by XTP/dITP diphosphohydrolase: rdgB.
2'-Deoxyinosine 5'-phosphate => Deoxyinosine. 2'-Deoxyinosine 5'-phosphate + H2O <=> Deoxyinosine + Orthophosphate (R12958, EC 3.1.3.5). Catalysed by 5'/3'-nucleotidase: surE.
IDP <=> ITP. ATP + IDP <=> ADP + ITP (R00722, EC 2.7.4.6). Catalysed by nucleoside-diphosphate kinase: ndk.
dAMP <=> dADP. ATP + dAMP <=> ADP + dADP (R01547, EC 2.7.4.3). Catalysed by adenylate kinase: adk.
dAMP => Deoxyadenosine. dAMP + H2O <=> Deoxyadenosine + Orthophosphate (R02088, EC 3.1.3.5). Catalysed by 5'/3'-nucleotidase: surE.

## Modules complete in this genome
Adenine ribonucleotide biosynthesis, IMP => ADP,ATP (M00049)
Guanine ribonucleotide biosynthesis, IMP => GDP,GTP (M00050)
Pyrimidine ribonucleotide biosynthesis, UMP => UDP/UTP,CDP/CTP (M00052)
Deoxyribonucleotide biosynthesis, ADP/GDP/CDP/UDP => dATP/dGTP/dCTP/dUTP (M00053)
Pyrimidine deoxyribonucleotide biosynthesis, UDP => dTTP (M00938)
